One subsystem of AGORA2 Streptococcus pyogenes MGAS10394, a genome-scale metabolic model of Streptococcus pyogenes MGAS10394, version 2.01: 136 reactions and 111 genes.

1. Demand for ATP, Cytosolic
   ATP + H2O → ADP + H+ + phosphate  (cytosol)

2. DNA replication
   → DNA replication  (cytosol)
   Genes: M6_RS03050 and M6_RS04465 and M6_RS03180 and M6_RS04925 and M6_RS05435 and M6_RS04415 and M6_RS02480 and M6_RS03720 and M6_RS06970 and M6_RS04875 and M6_RS01840 and M6_RS00005 and M6_RS02975 and M6_RS07865 and M6_RS01950 and M6_RS03725 and unknown gene and M6_RS06235 and M6_RS01740 and M6_RS05605 and unknown gene and M6_RS01835 and M6_RS00010

3. Protein biosynthesis
   → Protein biosynthesis  (cytosol)
   Genes: M6_RS08900 and M6_RS07200 and M6_RS03170 and M6_RS09375 and M6_RS00630 and M6_RS00685 and M6_RS09130 and M6_RS00695 and M6_RS00675 and M6_RS02960 and M6_RS02150 and M6_RS01465 and (M6_RS07530 or M6_RS07535) and M6_RS00690 and M6_RS03120 and M6_RS09155 and M6_RS02015 and M6_RS04140 and M6_RS05540 and M6_RS00865 and M6_RS02895 and unknown gene and (M6_RS00680 or M6_RS08035) and M6_RS07195 and M6_RS03425 and M6_RS03280 and M6_RS01370 and M6_RS00735 and M6_RS04730 and M6_RS00620 and M6_RS00650 and M6_RS00615 and M6_RS08105 and M6_RS00660 and M6_RS00610 and M6_RS00665 and M6_RS07860 and M6_RS00640 and M6_RS03350 and M6_RS02935 and M6_RS00625 and M6_RS06965 and M6_RS00645 and M6_RS00700 and M6_RS02690 and M6_RS01470 and M6_RS00745 and M6_RS04145 and M6_RS07420 and M6_RS09160 and M6_RS08410 and M6_RS01165 and M6_RS03125 and M6_RS02390 and M6_RS07870 and M6_RS00050 and M6_RS03285 and M6_RS09250 and M6_RS00705 and M6_RS08315 and M6_RS00635 and M6_RS08320 and M6_RS07545 and M6_RS06555 and M6_RS00730 and (M6_RS09170 or M6_RS09575 or M6_RS09900) and M6_RS06335 and M6_RS09475 and M6_RS09265 and M6_RS09165 and M6_RS03360 and M6_RS08360 and M6_RS07540 and M6_RS00670 and unknown gene and M6_RS00710 and M6_RS01335

4. RNA transcription
   → RNA transcription  (cytosol)
   Genes: unknown gene and M6_RS07330 and M6_RS02460 and M6_RS03535 and M6_RS00740 and M6_RS03185 and M6_RS00875 and M6_RS01355 and M6_RS02465 and unknown gene and M6_RS03460 and M6_RS00880 and M6_RS02475

Boundary reactions, cytosol, leaves the system: 2-(Hydroxymethyl)phenol; 5-deoxyribose; Hydroquinone; teichuronic acid (GlcA + GalNac, 45 repeating unit).

Boundary reactions, cytosol, both ways: 4,5-dihydroxy-2,3-pentanedione; Produced biomass; Peptidoglycan polymer (n-1 subunits).

Boundary reactions, extracellular space, both ways: 1,2-Diacyl-sn-glycerol (dioctadecanoyl, n-C18:0); meso-2,6-Diaminoheptanedioate; 2-Demethylmenaquinone 8; 7-Aminoclonazepam; Acetate; Acetoacetate; Acetaldehyde; N-acetyl-D-glucosamine; N-acetylneuraminate; L-alanine; L-alanyl-L-aspartate; L-alanyl-L-glutamine; L-alanyl-L-glutamate; L-alanylglycine; L-alanyl-L-histidine; L-alanyl-L-leucine; L-alanyl-L-threonine; 7-Amino Nitrozepam; L-arabinose; Arbutin; L-arginine; Arsenobetaine; L-asparagine; (R)-3-hydroxybutyrate; Biotin; Butyrate; calcium(2+); Cadmium; cellobiose; L-cysteinylglycine; Chloramphenicol; Citrate; Chloride; Carbon dioxide; Co2+; crotonobetaine; Cu2+; L-cysteine; Clonazepam; Gemcitabine; 2,2-Difluorodeoxyuridine; Diacetyl; Ethanol; Fe2+; Fe3+; Ferrichrome; Folate; Formate; D-Fructose; D-Galactose; galactitol; D-Glucosamine; gamma-butyrobetaine; D-glucose; L-glutamine; Glycyl-L-asparagine; Glycyl-L-aspartate; glycine betaine; Glycerol; Glycerol 3-phosphate; Gly-Cys; Glycyl-L-glutamine; Glycyl-L-glutamate; Glycylleucine; Glycyl-L-methionine; Glycylphenylalanine; Glycylproline; Glycyl-L-tyrosine; proton; Water; Hydrogen sulfide; Hg2+; L-histidine; L-isoleucine; potassium; L-lactate; Lactulose; Lactose; L-leucine; L-lysine; Maltose; Maltohexaose; maltotriose; D-Mannose; D-Methionine; L-methionine; L-methionyl-L-alanine; L-methionine-R-sulfoxide; L-Methionine Sulfoxide; magnesium; Mn2+; D-Mannitol; Menaquinone 7; Sodium; Nitrosochloramphenicol; Ammonium; NMN; Nitrite; Nitrazepam, Benzalin, Neozepam; O2; Ornithine; Lead; L-phenylalanine; Protoheme; hydrogenphosphate; (R)-Pantothenate; L-proline; Putrescine; Ubiquinone-8; Riboflavin; Salicin; D-glucitol; Siroheme; sulfate; Spermidine; Sucrose; Thiamin; L-threonine; Trehalose; L-tryptophan; L-tyrosine; uracil; L-valine; Xanthine; Zinc.

Subsystem: Exchange/demand reaction